Fluorobenzoate degradation - Klebsiella michiganensis KCTC 1686
KEGG pathway kox00364
Organism: Klebsiella michiganensis KCTC 1686 (Prokaryotes > Bacteria > Enterobacteria > Klebsiella)
Genes are placed on KEGG's reference pathway by orthology. The organism may not use every step.
Class: Metabolism > Xenobiotics biodegradation and metabolism

[Reactions]
Bromoxynil => 3,5-Dibromo-4-hydroxybenzamide. Bromoxynil + H2O <=> 3,5-Dibromo-4-hydroxybenzamide (R07780, EC 4.2.1.84). Catalysed by nitrile hydratase subunit alpha: KOX_20505; nitrile hydratase subunit beta: KOX_20500.
5-Fluoromuconolactone => 2-Maleylacetate. 5-Fluoromuconolactone + H2O <=> 2-Maleylacetate + Hydrofluoric acid (R08120, EC 3.1.1.45). Catalysed by carboxymethylenebutenolidase: KOX_02855, KOX_07760.
4-Fluoromuconolactone => 2-Maleylacetate. 4-Fluoromuconolactone + H2O <=> 2-Maleylacetate + Hydrofluoric acid (R08121, EC 3.1.1.45). Catalysed by carboxymethylenebutenolidase: KOX_02855, KOX_07760.
